Pentose Phosphate Pathway (SMP0646310)

Organism: Nevskia ramosa DSM 11499
Category: Metabolite Pathway / Metabolic
Propagated by homology from SMP0000912